# Cardiolipin Biosynthesis CL(10:0/15:0/a-15:0/a-15:0) (SMP0177967)

Organism: Homo sapiens
Category: Metabolite Pathway / Metabolic

## Summary
Cardiolipin (CL) is an important component of the inner mitochondrial membrane where it constitutes about 20% of the total lipid composition. It is essential for the optimal function of numerous enzymes that are involved in mitochondrial energy metabolism (Wikipedia). Cardiolipin biosynthesis occurs mainly in the mitochondria, but there also exists an alternative synthesis route for CDP-diacylglycerol that takes place in the endoplasmic reticulum. This second route may supplement this pathway. All membrane-localized enzymes are coloured dark green in the image. First, dihydroxyacetone phosphate (or glycerone phosphate) from glycolysis is used by the cytosolic enzyme glycerol-3-phosphate dehydrogenase [NAD(+)] to synthesize sn-glycerol 3-phosphate. Second, the mitochondrial outer membrane enzyme glycerol-3-phosphate acyltransferase esterifies an acyl-group to the sn-1 position of sn-glycerol 3-phosphate to form 1-acyl-sn-glycerol 3-phosphate (lysophosphatidic acid or LPA). Third, the enzyme 1-acyl-sn-glycerol-3-phosphate acyltransferase converts LPA into phosphatidic acid (PA or 1,2-diacyl-sn-glycerol 3-phosphate) by esterifying an acyl-group to the sn-2 position of the glycerol backbone. PA is then transferred to the inner mitochondrial membrane to continue cardiolipin synthesis. Fourth, magnesium-dependent phosphatidate cytidylyltransferase catalyzes the conversion of PA into CDP-diacylglycerol. Fifth, CDP-diacylglycerol--glycerol-3-phosphate 3-phosphatidyltransferase synthesizes phosphatidylglycerophosphate (PGP). Sixth, phosphatidylglycerophosphatase and protein-tyrosine phosphatase dephosphorylates PGP to form phosphatidylglycerol (PG). Last, cardiolipin synthase catalyzes the synthesis of cardiolipin by transferring a phosphatidyl group from a second CDP-diacylglycerol to PG. It requires a divalent metal cation cofactor.

## Reactions among these elements
1. Dihydroxyacetone phosphate + NADH => Glycerol 3-phosphate + NAD; enzyme: Glycerol-3-phosphate dehydrogenase [NAD(+)], cytoplasmic (GPD1)
2. Decanoyl-CoA + Glycerol 3-phosphate => Coenzyme A + LysoPA(10:0/0:0); enzyme: Glycerol-3-phosphate acyltransferase (GPAM), glycerol-3-phosphate acyltransferase
3. LysoPA(10:0/0:0) + Pentadecanoyl-CoA => Coenzyme A + PA(10:0/15:0); enzyme: 1-Acyl-sn-glycerol-3-phosphate acyltransferase epsilon

## Proteins
Glycerol-3-phosphate dehydrogenase [NAD(+)], cytoplasmic (GPD1, P21695); 1-Acyl-sn-glycerol-3-phosphate acyltransferase epsilon (AGPAT5, Q9NUQ2); Phosphatidate cytidylyltransferase 2 (CDS2, O95674); CDP-diacylglycerol--glycerol-3-phosphate 3-phosphatidyltransferase, mitochondrial (PGS1, Q32NB8); Phosphatidylglycerophosphatase and protein-tyrosine phosphatase 1 (PTPMT1, Q8WUK0); Cardiolipin synthase (CRLS1, Q9UJA2); Glycerol-3-phosphate acyltransferase

## Genes in the diagram
GPAM

## Metabolites
CDP-DG(10:0/15:0); CDP-DG(a-15:0/a-15:0); Coenzyme A; Cytidine monophosphate; Cytidine triphosphate; Decanoyl-CoA; Dihydroxyacetone phosphate; Glycerol 3-phosphate; Hydrogen Ion; LysoPA(10:0/0:0); NAD; NADH; PA(10:0/15:0); Pentadecanoyl-CoA; PG(16:0/16:0); PGP(10:0/15:0); Phosphate; Pyrophosphate; Water

## References
PMID 16678169, PMID 21173190, PMID 22409430, PMID 18238778, PMID 16460752, PMID 24549054, PMID 7772607, PMID 14702039, PMID 17974005